Path2Models BMID000000141826: Novobiocin biosynthesis
Organism: Desulfotomaculum carboxydivorans (strain DSM 14880 / VKM B-2319 / CO-1-SRB)
2 reactions and 5 genes.
The model assigns no subsystems; reactions are grouped by the KEGG pathway of their KEGG reaction, so a group may be only a fragment of its pathway. Arrows are two-way because the pipeline did not curate directions.

- 2-oxoglutarate + L-tyrosine zwitterion <=> 3-(4-hydroxyphenyl)pyruvate + L-glutamate in the intracellular. L-tyrosine:2-oxoglutarate aminotransferase (EC 2.6.1.1, 2.6.1.5, 2.6.1.57, 2.6.1.9), encoded by Desca_1276 or Desca_2020 or Desca_1746. KEGG R00734.
- prephenate + NAD(+) <=> NADH(2-) + CO(2) + 3-(4-hydroxyphenyl)pyruvate in the intracellular. Prephenate:NAD+ oxidoreductase(decarboxylating) (EC 1.3.1.12, 1.3.1.43, 1.3.1.52), encoded by Desca_2018 or MetaCyc_GHXC_2093_MONOMER. KEGG R01728.

Genes: Desca_1276, Desca_2020, Desca_1746, Desca_2018, MetaCyc_GHXC_2093_MONOMER